One subsystem of iCN718 strain model 470.2929, a genome-scale metabolic model of Acinetobacter baumannii strain 470.2929: 5 reactions and 4 genes.

reaction | equation | compartment | EC | gene rule | PMID
OGDE1 | 2 Oxoadipate + Lipoamide C8H15NOS2 -> S-Glutaryldihydrolipoamide + CO2 | cytosol | - | ABAYE0780 | -
Glutaryl CoAdihydrolipoamide S succinyltransferase | S-Glutaryldihydrolipoamide + CoA <-> Dihydrolipoamide C8H17NOS2 + Glutaryl-CoA mitochondria | cytosol | 2.3.1.61 | ABAYE0781 | -
GCDH | Glutaryl-CoA mitochondria <-> Crotonoyl-CoA + CO2 | cytosol | - | ABAYE3097 | -
ABSD | L-Lysine + NADPH + O2 <-> NADP+ + Nhlys | cytosol | - | ABAYE1094 | -
ALDH_1 | H2O + (S)-Methylmalonate semialdehyde + NAD+ <-> 2 H+ + Methylmalonate + NADH | cytosol | - | - | -

Subsystem: Lysine degradation